# Cardiolipin Biosynthesis CL(22:5(4Z,7Z,10Z,13Z,16Z)/14:0/16:1(9Z)/14:0) (SMP0308296)

Organism: Mus musculus
Category: Metabolite Pathway / Metabolic

## Description
Cardiolipin (CL) is an important component of the inner mitochondrial membrane where it constitutes about 20% of the total lipid composition. It is essential for the optimal function of numerous enzymes that are involved in mitochondrial energy metabolism (Wikipedia). Cardiolipin biosynthesis occurs mainly in the mitochondria, but there also exists an alternative synthesis route for CDP-diacylglycerol that takes place in the endoplasmic reticulum. This second route may supplement this pathway. All membrane-localized enzymes are coloured dark green in the image. First, dihydroxyacetone phosphate (or glycerone phosphate) from glycolysis is used by the cytosolic enzyme glycerol-3-phosphate dehydrogenase [NAD(+)] to synthesize sn-glycerol 3-phosphate. Second, the mitochondrial outer membrane enzyme glycerol-3-phosphate acyltransferase esterifies an acyl-group to the sn-1 position of sn-glycerol 3-phosphate to form 1-acyl-sn-glycerol 3-phosphate (lysophosphatidic acid or LPA). Third, the enzyme 1-acyl-sn-glycerol-3-phosphate acyltransferase converts LPA into phosphatidic acid (PA or 1,2-diacyl-sn-glycerol 3-phosphate) by esterifying an acyl-group to the sn-2 position of the glycerol backbone. PA is then transferred to the inner mitochondrial membrane to continue cardiolipin synthesis. Fourth, magnesium-dependent phosphatidate cytidylyltransferase catalyzes the conversion of PA into CDP-diacylglycerol. Fifth, CDP-diacylglycerol--glycerol-3-phosphate 3-phosphatidyltransferase synthesizes phosphatidylglycerophosphate (PGP). Sixth, phosphatidylglycerophosphatase and protein-tyrosine phosphatase dephosphorylates PGP to form phosphatidylglycerol (PG). Last, cardiolipin synthase catalyzes the synthesis of cardiolipin by transferring a phosphatidyl group from a second CDP-diacylglycerol to PG. It requires a divalent metal cation cofactor.

## References
PMID 3027100, PMID 3755721, PMID 3015943, PMID 1721057, PMID 16682971, PMID 16141072